Cardiolipin Biosynthesis CL(22:5(7Z,10Z,13Z,16Z,19Z)/16:0/22:5(7Z,10Z,13Z,16Z,19Z)/18:2(9Z,12Z)) (SMP0080241, PW081257)

Organism: Bos taurus
Category: Metabolic

Summary:
Cardiolipin (CL) is an important component of the inner mitochondrial membrane where it constitutes about 20% of the total lipid composition. It is essential for the optimal function of numerous enzymes that are involved in mitochondrial energy metabolism. (Wikipedia) Cardiolipin biosynthesis occurs mainly in the mitochondria, but there also exists an alternative synthesis route for CDP-diacylglycerol that takes place in the endoplasmic reticulum. This second route may supplement this pathway. All membrane-localized enzymes are coloured dark green in the image. First, dihydroxyacetone phosphate (or glycerone phosphate) from glycolysis is used by the cytosolic enzyme glycerol-3-phosphate dehydrogenase [NAD(+)] to synthesize sn-glycerol 3-phosphate. Second, the mitochondrial outer membrane enzyme glycerol-3-phosphate acyltransferase esterifies an acyl-group to the sn-1 position of sn-glycerol 3-phosphate to form 1-acyl-sn-glycerol 3-phosphate (lysophosphatidic acid or LPA). Third, the enzyme 1-acyl-sn-glycerol-3-phosphate acyltransferase converts LPA into phosphatidic acid (PA or 1,2-diacyl-sn-glycerol 3-phosphate) by esterifying an acyl-group to the sn-2 position of the glycerol backbone. PA is then transferred to the inner mitochondrial membrane to continue cardiolipin synthesis. Fourth, magnesium-dependent phosphatidate cytidylyltransferase catalyzes the conversion of PA into CDP-diacylglycerol. Fifth, CDP-diacylglycerol--glycerol-3-phosphate 3-phosphatidyltransferase synthesizes phosphatidylglycerophosphate (PGP). Sixth, phosphatidylglycerophosphatase and protein-tyrosine phosphatase dephosphorylates PGP to form phosphatidylglycerol (PG). Last, cardiolipin synthase catalyzes the synthesis of cardiolipin by transferring a phosphatidyl group from a second CDP-diacylglycerol to PG. It requires a divalent metal cation cofactor.

Steps:
1. NADH + Dihydroxyacetone phosphate + Hydrogen Ion => NAD + Glycerol 3-phosphate; catalyst: Glycerol-3-phosphate dehydrogenase [NAD(+)], cytoplasmic (GPD1)
2. Clupanodonoyl-CoA + Glycerol 3-phosphate => Coenzyme A + LPA(22:5(7Z,10Z,13Z,16Z,19Z)/0:0); catalyst: Dihydroxyacetone phosphate acyltransferase (GNPAT)
3. Palmityl-CoA + LPA(22:5(7Z,10Z,13Z,16Z,19Z)/0:0) => Coenzyme A + PA(22:5(7Z,10Z,13Z,16Z,19Z)/16:0); catalyst: 1-acyl-sn-glycerol-3-phosphate acyltransferase delta (AGPAT4)
4. Transport: PA(22:5(7Z,10Z,13Z,16Z,19Z)/16:0) [Mitochondrial Outer Membrane] => PA(22:5(7Z,10Z,13Z,16Z,19Z)/16:0) [Mitochondrial Inner Membrane]
5. Cytidine triphosphate + PA(22:5(7Z,10Z,13Z,16Z,19Z)/16:0) => Pyrophosphate + CDP-DG(22:5(7Z,10Z,13Z,16Z,19Z)/16:0); catalyst: Phosphatidate cytidylyltransferase 2 (CDS2); EC 2.7.7.41
6. Glycerol 3-phosphate + CDP-DG(22:5(7Z,10Z,13Z,16Z,19Z)/16:0) => Cytidine monophosphate + PGP(22:5(7Z,10Z,13Z,16Z,19Z)/16:0); catalyst: CDP-diacylglycerol--glycerol-3-phosphate 3-phosphatidyltransferase, mitochondrial (PGS1); EC 2.7.8.5
7. PGP(22:5(7Z,10Z,13Z,16Z,19Z)/16:0) + Water => PG(22:5(7Z,10Z,13Z,16Z,19Z)/16:0) + Phosphate; catalyst: Protein tyrosine phosphatase, mitochondrial 1 (PTPMT1)
8. PG(22:5(7Z,10Z,13Z,16Z,19Z)/16:0) + CDP-DG(22:5(7Z,10Z,13Z,16Z,19Z)/18:2(9Z,12Z)) => Cytidine monophosphate + CL(22:5(7Z,10Z,13Z,16Z,19Z)/16:0/22:5(7Z,10Z,13Z,16Z,19Z)/18:2(9Z,12Z)); catalyst: CRLS1 protein (CRLS1)

Linked pathways:
Glycolysis via Dihydroxyacetone phosphate

Proteins:
Glycerol-3-phosphate dehydrogenase [NAD(+)], cytoplasmic (GPD1, Q5EA88); Phosphatidate cytidylyltransferase 2 (CDS2, A0JNC1); Dihydroxyacetone phosphate acyltransferase (GNPAT, A4IF87); CDP-diacylglycerol--glycerol-3-phosphate 3-phosphatidyltransferase, mitochondrial (PGS1, Q2KJ28); CRLS1 protein (CRLS1, A5PJS7); Protein tyrosine phosphatase, mitochondrial 1 (PTPMT1, Q2NKZ7); 1-acyl-sn-glycerol-3-phosphate acyltransferase delta (AGPAT4, Q5E9R2)

Metabolites:
CDP-DG(22:5(7Z,10Z,13Z,16Z,19Z)/16:0); CDP-DG(22:5(7Z,10Z,13Z,16Z,19Z)/18:2(9Z,12Z)); CL(22:5(7Z,10Z,13Z,16Z,19Z)/16:0/22:5(7Z,10Z,13Z,16Z,19Z)/18:2(9Z,12Z)); Clupanodonoyl-CoA; Coenzyme A; Cytidine monophosphate; Cytidine triphosphate; Dihydroxyacetone phosphate; Glycerol 3-phosphate; Hydrogen Ion; LPA(22:5(7Z,10Z,13Z,16Z,19Z)/0:0); NAD; NADH; PA(22:5(7Z,10Z,13Z,16Z,19Z)/16:0); PG(22:5(7Z,10Z,13Z,16Z,19Z)/16:0); PGP(22:5(7Z,10Z,13Z,16Z,19Z)/16:0); Palmityl-CoA; Phosphate; Pyrophosphate; Water